One subsystem of I2M19 (sirno/niche_expansion_data), a genome-scale metabolic model of an organism or community that the file does not name: 17 reactions and 15 genes.
The model file names no subsystems; reactions are grouped by the subsystem or pathway that their identifiers have in BiGG, VMH, KEGG or MetaCyc, so a group may be only a fragment of its pathway.

reaction | equation | compartment | EC | gene rule | PMID
3-hydroxyisobutyryl-CoA hydrolase | H2O + (S)-3-Hydroxyisobutyryl-CoA -> CoA + H+ + 3-Hydroxy-2-methylpropanoate | cytosol | 3.1.2.4 | - | -
Acetolactate synthase | H+ + 2 Pyruvate -> (S)-2-Acetolactate + CO2 | cytosol | 2.2.1.6 | SEED_fig_6666666_304706_peg_2406 or SEED_fig_6666666_304706_peg_2407 or (SEED_fig_6666666_304706_peg_2406 and SEED_fig_6666666_304706_peg_2407) | -
Ketol-acid reductoisomerase (2,3-dihydroxy-3-methylbutanoate) | (R)-2,3-Dihydroxy-3-methylbutanoate + NADP+ <-> (S)-2-Acetolactate + H+ + NADPH | cytosol | 1.1.1.86 | SEED_fig_6666666_304706_peg_2408 | -
Acyl CoA dehydrogenase  isobutyryl CoA | O2 + 2 Isobutyryl-CoA -> 2 H2O + 2 2-Methylprop-2-enoyl-CoA | cytosol | 1.3.99.2 | SEED_fig_6666666_304706_peg_883 or SEED_fig_6666666_304706_peg_953 | -
Dihydroxy-acid dehydratase (2,3-dihydroxy-3-methylbutanoate) | (R)-2,3-Dihydroxy-3-methylbutanoate -> 3-Methyl-2-oxobutanoate + H2O | cytosol | 4.2.1.9 | SEED_fig_6666666_304706_peg_2405 | -
2-isopropylmalate synthase | 3-Methyl-2-oxobutanoate + Acetyl-CoA + H2O -> 3-Carboxy-3-hydroxy-4-methylpentanoate + CoA + H+ | cytosol | 2.3.3.13 | SEED_fig_6666666_304706_peg_2953 or SEED_fig_6666666_304706_peg_583 | -
2-isopropylmalate hydratase | 2-Isopropylmaleate + H2O <-> 3-Carboxy-3-hydroxy-4-methylpentanoate | cytosol | 4.2.1.33 | SEED_fig_6666666_304706_peg_585 or (SEED_fig_6666666_304706_peg_584 and SEED_fig_6666666_304706_peg_585) | -
Valine transaminase | 2-Oxoglutarate + L-Valine <-> 3-Methyl-2-oxobutanoate + L-Glutamate | cytosol | 2.6.1.6 | SEED_fig_6666666_304706_peg_1799 or SEED_fig_6666666_304706_peg_59 | -
Isoleucine transaminase | 2-Oxoglutarate + L-Isoleucine <-> (S)-3-Methyl-2-oxopentanoate + L-Glutamate | cytosol | 2.6.1.42 | SEED_fig_6666666_304706_peg_1799 or SEED_fig_6666666_304706_peg_59 | -
Leucine transaminase | 2-Oxoglutarate + L-Leucine <-> 4-Methyl-2-oxopentanoate + L-Glutamate | cytosol | 2.6.1.67 | SEED_fig_6666666_304706_peg_1799 or SEED_fig_6666666_304706_peg_59 | -
3-isopropylmalate dehydrogenase | 3-Carboxy-2-hydroxy-4-methylpentanoate + NAD+ -> 3-Carboxy-4-methyl-2-oxopentanoate + H+ + NADH | cytosol | 1.1.1.85 | SEED_fig_6666666_304706_peg_582 | -
2-Oxo-4-methyl-3-carboxypentanoate decarboxylation | 3-Carboxy-4-methyl-2-oxopentanoate + H+ -> 4-Methyl-2-oxopentanoate + CO2 | cytosol | 1.1.1.85 | none (spontaneous) | -
3-isopropylmalate dehydratase | 3-Carboxy-2-hydroxy-4-methylpentanoate <-> 2-Isopropylmaleate + H2O | cytosol | 4.2.1.33 | SEED_fig_6666666_304706_peg_585 or (SEED_fig_6666666_304706_peg_584 and SEED_fig_6666666_304706_peg_585) | -
L-threonine deaminase | L-Threonine -> 2-Oxobutanoate + Ammonium | cytosol | 4.3.1.19 | SEED_fig_6666666_304706_peg_2409 or SEED_fig_6666666_304706_peg_4 | -
2-aceto-2-hydroxybutanoate synthase | 2-Oxobutanoate + H+ + Pyruvate -> (S)-2-Aceto-2-hydroxybutanoate + CO2 | cytosol | 2.2.1.6 | SEED_fig_6666666_304706_peg_2406 | -
Ketol-acid reductoisomerase (2-Acetolactate) | (S)-2-Aceto-2-hydroxybutanoate + H+ + NADPH <-> (R)-2,3-Dihydroxy-3-methylpentanoate + NADP+ | cytosol | 1.1.1.86 | SEED_fig_6666666_304706_peg_2408 | -
Dihydroxy-acid dehydratase (2,3-dihydroxy-3-methylpentanoate) | (R)-2,3-Dihydroxy-3-methylpentanoate -> (S)-3-Methyl-2-oxopentanoate + H2O | cytosol | 4.2.1.9 | SEED_fig_6666666_304706_peg_2405 | -

Subsystem: Valine, leucine, and isoleucine metabolism